Riboflavin metabolism - Staphylococcus aureus subsp. aureus ST228/15532 (MRSA)
KEGG pathway sauk00740
Organism: Staphylococcus aureus subsp. aureus ST228/15532 (MRSA) (Prokaryotes > Bacteria > Bacilli > Staphylococcus)
The steps and any description are KEGG's general ones. This genome's genes are matched to them by orthology.
Class: Metabolism > Metabolism of cofactors and vitamins

Riboflavin biosynthesis, plants and bacteria, GTP => riboflavin/FMN/FAD (module M00125, partly present):
1) GTP => 2,5-Diamino-6-(5-phospho-D-ribosylamino)pyrimidin-4(3H)-one. GTP + 4 H2O <=> Formate + 2,5-Diamino-6-(5-phospho-D-ribosylamino)pyrimidin-4(3H)-one + 2 Orthophosphate (R00425, EC 3.5.4.25). Catalysed by 3,4-dihydroxy 2-butanone 4-phosphate synthase / GTP cyclohydrolase II: SAI3T3_1012980.
2) 2,5-Diamino-6-(5-phospho-D-ribosylamino)pyrimidin-4(3H)-one => 5-Amino-6-(5'-phosphoribosylamino)uracil. 2,5-Diamino-6-(5-phospho-D-ribosylamino)pyrimidin-4(3H)-one + H2O <=> 5-Amino-6-(5'-phosphoribosylamino)uracil + Ammonia (R03459, EC 3.5.4.26). Catalysed by diaminohydroxyphosphoribosylaminopyrimidine deaminase / 5-amino-6-(5-phosphoribosylamino)uracil reductase: ribD (SAI3T3_1013000).
3) 5-Amino-6-(5'-phosphoribosylamino)uracil => 5-Amino-6-(5'-phospho-D-ribitylamino)uracil. 5-Amino-6-(5'-phospho-D-ribitylamino)uracil + NADP+ <=> 5-Amino-6-(5'-phosphoribosylamino)uracil + NADPH + H+ (R03458, EC 1.1.1.193). Catalysed by diaminohydroxyphosphoribosylaminopyrimidine deaminase / 5-amino-6-(5-phosphoribosylamino)uracil reductase: ribD.
4) 5-Amino-6-(5'-phospho-D-ribitylamino)uracil => 5-Amino-6-(1-D-ribitylamino)uracil. 5-Amino-6-(5'-phospho-D-ribitylamino)uracil + H2O <=> 5-Amino-6-(1-D-ribitylamino)uracil + Orthophosphate (R07280, EC 3.1.3.104). Catalysed by 5-amino-6-(5-phospho-D-ribitylamino)uracil phosphatase: SAI3T3_1006820.
5) New starting compound: D-Ribulose 5-phosphate => L-3,4-Dihydroxybutan-2-one 4-phosphate. D-Ribulose 5-phosphate <=> L-3,4-Dihydroxybutan-2-one 4-phosphate + Formate (R07281, EC 4.1.99.12). Catalysed by 3,4-dihydroxy 2-butanone 4-phosphate synthase / GTP cyclohydrolase II: SAI3T3_1012980.
6) 5-Amino-6-(1-D-ribitylamino)uracil + L-3,4-Dihydroxybutan-2-one 4-phosphate => 6,7-Dimethyl-8-(D-ribityl)lumazine. Reaction R04457. No gene is listed for this step.
7) 6,7-Dimethyl-8-(D-ribityl)lumazine => Riboflavin. 2 6,7-Dimethyl-8-(D-ribityl)lumazine <=> Riboflavin + 5-Amino-6-(1-D-ribitylamino)uracil (R00066, EC 2.5.1.9). Catalysed by riboflavin synthase: ribB (SAI3T3_1012990).
8) Riboflavin => FMN. ATP + Riboflavin <=> ADP + FMN (R00549, EC 2.7.1.26). Catalysed by riboflavin kinase / FMN adenylyltransferase: ribC (SAI3T3_1009140).
9) FMN => FAD. ATP + FMN <=> Diphosphate + FAD (R00161, EC 2.7.7.2). Catalysed by riboflavin kinase / FMN adenylyltransferase: ribC.

Further reactions:
  FMN => Reduced FMN. Reduced FMN + NADP+ <=> FMN + NADPH + H+ (R05706, EC 1.5.1.38). Catalysed by FMN reductase: SAI3T3_1002600; FMN reductase (NADPH): SAI3T3_1002890.
  Dimethylallyl diphosphate => Dimethylallyl phosphate. Dimethylallyl diphosphate + H2O <=> Dimethylallyl phosphate + Orthophosphate (R12896, EC 3.6.1.-). Catalysed by ADP-ribose diphosphatase: SAI3T3_1010880.
  Prenol => Dimethylallyl phosphate. Prenol + ATP <=> Dimethylallyl phosphate + ADP (R12897, EC 2.7.1.-). Catalysed by hydroxyethylthiazole kinase: thiM (SAI3T3_1015420).
